One subsystem of AGORA2 Clostridium botulinum C str Eklund, a genome-scale metabolic model of Clostridium botulinum C str Eklund, version 2.01: 58 reactions and 46 genes.

reaction | equation | compartment | EC | gene rule | PMID
2,3-Cyclic UMP 3-nucleotidohydrolase | 2,3-cyclic UMP(1-) + H2O -> 3-UMP(2-) + H+ | cytosol | 3.1.4.16 | CBC_RS05570 | -
2,3-Cyclic CMP 3-nucleotidohydrolase | 2,3-Cyclic CMP + H2O -> 3-cmp + H+ | cytosol | 3.1.4.16 | CBC_RS05570 | -
2,3-Cyclic AMP 3-nucleotidohydrolase | 2,3-Cyclic AMP + H2O -> 3-AMP(2-) + H+ | cytosol | 3.1.4.16 | CBC_RS05570 | -
2,3-Cyclic GMP 3-nucleotidohydrolase | 2,3-Cyclic GMP + H2O -> 3-GMP + H+ | cytosol | 3.1.4.16 | CBC_RS05570 | -
Adenylate Kinase | AMP + ATP <-> 2 ADP | cytosol | 2.7.4.3 | WP_003367802.1 or CBC_RS11980 | -
Adenylate Cyclase | ATP -> 3,5-cyclic AMP(1-) + Diphosphate | cytosol | 4.6.1.1 | (CBC_RS00925 or WP_039281005.1) or (CBC_RS00925 or WP_039281005.1) | -
ADPribose Diphosphatase | ADPribose + H2O -> AMP + 2 H+ + alpha-D-Ribose 5-phosphate | cytosol | 3.6.1.13 | CBC_RS04485 or WP_003364948.1 or WP_003367717.1 or CBC_RS05735 | -
Adenylosuccinate Synthase | L-aspartate + GTP + IMP -> N6-(1,2-Dicarboxyethyl)-AMP + GDP + 2 H+ + phosphate | cytosol | 6.3.4.4 | CBC_RS09645 | -
3, 5-Bisphosphate Nucleotidase | H2O + adenosine 3,5-bismonophosphate(4-) -> AMP + phosphate | cytosol | 3.1.3.7, 3.1.3.97 | - | -
ATPcytidine 5-Phosphotransferase | ATP + Cytidine -> ADP + CMP + H+ | cytosol | 2.7.1.213, 2.7.1.48 | CBC_RS07215 or (CBC_RS00900 or WP_003366057.1) | -
cytidine kinase (GTP) | Cytidine + GTP -> CMP + GDP + H+ | cytosol | 2.7.1.213, 2.7.1.48 | CBC_RS07215 or (CBC_RS00900 or WP_003366057.1) | -
Cytidylate Kinase (CMP) | ATP + CMP <-> ADP + CDP | cytosol | 2.7.4.14, 2.7.4.25 | CBC_RS04815 or WP_003364861.1 | -
Nucleoside-Diphosphate Kinase (ATP:CDP) | ATP + CDP <-> ADP + CTP | cytosol | 2.7.4.6 | CBC_RS05730 or WP_003365405.1 | -
ribonucleoside-triphosphate reductase (CTP) | CTP + Reduced thioredoxin -> dCTP + H2O + Oxidized thioredoxin | cytosol | 1.17.4.2 | CBC_RS13425 or CBC_RS11500 | -
Nucleoside-Diphosphate Kinase (ATP:dCDP) | ATP + dCDP <-> ADP + dCTP | cytosol | 2.7.4.6 | CBC_RS05730 or WP_003365405.1 | -
Ribonucleoside-Diphosphate Reductase (CDP) | CDP + Reduced thioredoxin -> dCDP + H2O + Oxidized thioredoxin | cytosol | 1.17.4.1 | CBC_RS06050 or CBC_RS06055 | -
Cytidylate Kinase (dCMP) | ATP + dCMP <-> ADP + dCDP | cytosol | 2.7.4.13, 2.7.4.14, 2.7.4.25 | WP_003364861.1 or CBC_RS04815 | -
Deoxyguanylate Kinase (dGMP:ATP) | ATP + dGMP <-> ADP + dGDP | cytosol | 2.7.4.12, 2.7.4.13, 2.7.4.8 | (WP_003367517.1 or CBC_RS07090 or WP_003366115.1 or CBC_RS11275) or (CBC_RS11275 or WP_003367517.1 or CBC_RS07090 or WP_003366115.1) | -
Nucleoside-Diphosphate Kinase (ATP:dGDP) | ATP + dGDP <-> ADP + dGTP | cytosol | 2.7.4.6 | CBC_RS05730 or WP_003365405.1 | -
Nucleoside triphosphate tripolyhydrolase | dGTP + H2O -> Deoxyguanosine + triphosphate(5-) | cytosol | 3.1.5.1 | WP_043989369.1 | -
adenylate kinase (Inorganic triphosphate) | AMP + triphosphate(5-) <-> ADP + Diphosphate | cytosol | 2.7.4.3 | WP_003367802.1 or CBC_RS11980 | -
Deoxyuridine Kinase (ATP:Deoxyuridine) | ATP + Deoxyuridine -> ADP + dUMP + H+ | cytosol | 2.7.1.145, 2.7.1.21 | CBC_RS08405 or WP_003366585.1 or WP_003364589.1 or CBC_RS02720 | -
Thymidylate Synthase | dUMP + 5,10-Methylenetetrahydrofolate -> 7,8-Dihydrofolate + dTMP | cytosol | 2.1.1.45 | - | -
DTMP Kinase | ATP + dTMP -> ADP + dTDP | cytosol | 2.7.4.12, 2.7.4.13, 2.7.4.9 | CBC_RS12830 or WP_003368126.1 | -
Nucleoside-Diphosphate Kinase (ATP:dTDP) | ATP + dTDP <-> ADP + dTTP | cytosol | 2.7.4.6 | CBC_RS05730 or WP_003365405.1 | -
ATP:dUMP Phosphotransferase | ATP + dUMP <-> ADP + dUDP | cytosol | 3.2.1.18 | (CBC_RS11275 or WP_003366115.1 or WP_003367517.1 or CBC_RS07090) or WP_003368126.1 | -
Nucleoside-Diphosphate Kinase (ATP:dUDP) | ATP + dUDP <-> ADP + dUTP | cytosol | 2.7.4.6 | CBC_RS05730 or WP_003365405.1 | -
Deoxyuridine Phosphorylase | Deoxyuridine + phosphate <-> 2-Deoxy-D-ribose 1-phosphate + uracil | cytosol | 2.4.2.1, 2.4.2.2, 2.4.2.3, 2.4.2.4 | (CBC_RS00290 or CBC_RS05810) or (WP_003363708.1 or CBC_RS00285) or (WP_003363881.1 or WP_003365566.1) | -
IMP Dehydrogenase | H2O + IMP + NAD+ -> H+ + NADH + Xanthosine 5-phosphate | cytosol | 1.1.1.205 | CBC_RS03345 or WP_043989154.1 | -
GMP Synthase | ATP + L-glutamine + H2O + Xanthosine 5-phosphate -> AMP + L-glutamate + GMP + 2 H+ + Diphosphate | cytosol | 6.3.5.2 | - | -
Guanylate Kinase (GMP:ATP) | ATP + GMP <-> ADP + GDP | cytosol | 2.7.4.8 | (CBC_RS07090 or WP_003367517.1 or WP_003366115.1 or CBC_RS11275) or (CBC_RS11275 or WP_003366115.1 or WP_003367517.1 or CBC_RS07090) | -
guanylate kinase (GMPdATP) | dATP + GMP <-> dADP + GDP | cytosol | 2.7.4.8 | CBC_RS11275 or WP_003366115.1 or CBC_RS07090 or WP_003367517.1 | -
Nucleoside-Diphosphate Kinase (ATP:dADP) | ATP + dADP <-> ADP + dATP | cytosol | 2.7.4.6 | CBC_RS05730 or WP_003365405.1 | -
ATP:AMP Phosphotransferase Ec:2.7.4.11 | ATP + dAMP(2-) <-> ADP + dADP | cytosol | 2.7.4.11 | CBC_RS11980 or WP_003367802.1 | -
5-Nucleotidase (GMP) | GMP + H2O -> Guanosine + phosphate | cytosol | 3.1.3.5 | CBC_RS03415 | -
5-Nucleotidase (XMP) | H2O + Xanthosine 5-phosphate -> phosphate + xanthosine | cytosol | 3.1.3.5 | CBC_RS03415 | -
Purine-Nucleoside Phosphorylase (Xanthosine) | phosphate + xanthosine <-> alpha-D-Ribose 1-phosphate + Xanthine | cytosol | 2.4.2.-, 2.4.2.1 | (CBC_RS05810 or CBC_RS00290) or (WP_003363881.1 or WP_003365566.1) | -
Purine-Nucleoside Phosphorylase (Adenosine) | Adenosine + phosphate <-> Adenine + alpha-D-Ribose 1-phosphate | cytosol | 2.4.2.1 | (CBC_RS05810 or CBC_RS00290) or (WP_003365566.1 or WP_003363881.1) | -
Nucleoside-Diphosphate Kinase (ATP:GDP) | ATP + GDP <-> ADP + GTP | cytosol | 2.7.4.6 | CBC_RS05730 or WP_003365405.1 | -
Nucleoside-Diphosphate Kinase (ATP:DIDP) | ATP + dIDP <-> ADP + dITP(4-) | cytosol | 2.7.4.6 | WP_003365405.1 | -
Nucleoside-Diphosphate Kinase (ATP:UDP) | ATP + UDP <-> ADP + UTP | cytosol | 2.7.4.6 | CBC_RS05730 or WP_003365405.1 | -
CTP Synthase (NH3) | ATP + Ammonium + UTP -> ADP + CTP + 2 H+ + phosphate | cytosol | 6.3.4.2 | CBC_RS02700 or (WP_003365238.1 or CBC_RS05215) | -
UTPcytidine 5-phosphotransferase | Cytidine + UTP -> CMP + H+ + UDP | cytosol | 2.7.1.48 | CBC_RS07215 or (WP_003366057.1 or CBC_RS00900) | -
ribonucleoside-triphosphate reductase (UTP) | Reduced thioredoxin + UTP -> dUTP + H2O + Oxidized thioredoxin | cytosol | 1.17.4.2 | CBC_RS13425 or CBC_RS11500 | -
ATP:nucleoside-phosphate phosphotransferase | ATP + Nucleoside phosphate <-> ADP + Nucleoside diphosphate | cytosol | - | WP_003366115.1 or WP_003367517.1 or CBC_RS07090 or CBC_RS11275 | -
5-Nucleotidase (dAMP) | dAMP(2-) + H2O -> 2-deoxyadenosine + phosphate | cytosol | 3.1.3.5, 3.1.3.89 | CBC_RS03415 | -
5-Nucleotidase (AMP) | AMP + H2O -> Adenosine + phosphate | cytosol | 3.1.3.5 | CBC_RS03415 | -
Adenosine Kinase | Adenosine + ATP -> ADP + AMP + H+ | cytosol | 2.7.1.20, 2.7.1.74 | WP_043989446.1 or CBC_RS12180 | -
5-Nucleotidase (dGMP) | dGMP + H2O -> Deoxyguanosine + phosphate | cytosol | 3.1.3.5, 3.1.3.89 | CBC_RS03415 | -
Ribonucleoside-Diphosphate Reductase (ADP) | ADP + Reduced thioredoxin -> dADP + H2O + Oxidized thioredoxin | cytosol | 1.17.4.1 | CBC_RS06050 or CBC_RS06055 | -
Ribonucleoside-Diphosphate Reductase (GDP) | GDP + Reduced thioredoxin -> dGDP + H2O + Oxidized thioredoxin | cytosol | 1.17.4.1 | CBC_RS06050 or CBC_RS06055 | -
Ribonucleoside-Diphosphate Reductase (UDP) | Reduced thioredoxin + UDP -> dUDP + H2O + Oxidized thioredoxin | cytosol | 1.17.4.1 | CBC_RS06050 or CBC_RS06055 | -
ribonucleoside-triphosphate reductase (ATP) | ATP + Reduced thioredoxin -> dATP + H2O + Oxidized thioredoxin | cytosol | 1.17.4.2 | CBC_RS13425 or CBC_RS11500 | -
ribonucleoside-triphosphate reductase (GTP) | GTP + Reduced thioredoxin -> dGTP + H2O + Oxidized thioredoxin | cytosol | 1.17.4.2 | CBC_RS13425 or CBC_RS11500 | -
Thymidine Kinase (ATP:Thymidine) | ATP + Thymidine -> ADP + dTMP + H+ | cytosol | 2.7.1.145, 2.7.1.21 | CBC_RS02720 or WP_003364589.1 or WP_003366585.1 or CBC_RS08405 | -
UMP Kinase | ATP + UMP <-> ADP + UDP | cytosol | 2.7.4.14, 2.7.4.22, 2.7.4.4 | (CBC_RS11980 or WP_003367802.1) or (CBC_RS11275 or CBC_RS07090 or WP_003367517.1 or WP_003366115.1) | -
ITPcytidine 5-phosphotransferase | Cytidine + ITP(3-) -> CMP + H+ + IDP(3-) | cytosol | 2.7.4.14 | WP_003364861.1 or CBC_RS04815 | -
Nucleoside-Diphosphate Kinase (ATP:IDP) | ATP + IDP(3-) <-> ADP + ITP(3-) | cytosol | 2.7.4.6 | CBC_RS05730 or WP_003365405.1 | -

Genes: CBC_RS05570, WP_003367802.1, CBC_RS11980, CBC_RS00925, WP_039281005.1, WP_043989446.1, CBC_RS12180, CBC_RS04485, WP_003364948.1, WP_003367717.1, CBC_RS05735, CBC_RS09645, CBC_RS02700, WP_003365238.1, CBC_RS05215, CBC_RS07215, CBC_RS00900, WP_003366057.1, WP_003364861.1, CBC_RS04815, WP_003367517.1, CBC_RS07090, WP_003366115.1, CBC_RS11275, CBC_RS12830, WP_003368126.1, CBC_RS08405, WP_003366585.1, WP_003364589.1, CBC_RS02720, CBC_RS00290, CBC_RS05810, WP_003363708.1, CBC_RS00285, WP_003363881.1, WP_003365566.1, CBC_RS03345, WP_043989154.1, CBC_RS05730, WP_003365405.1, CBC_RS03415, WP_043989369.1, CBC_RS06050, CBC_RS06055, CBC_RS13425, CBC_RS11500

Subsystem: Nucleotide interconversion